One subsystem of AGORA2 Streptococcus agalactiae GB00020, a genome-scale metabolic model of Streptococcus agalactiae GB00020, version 2.01: 7 reactions and 7 genes.

- 4-Phospho-D-erythronate + NAD+ ⇌ H+ + NADH + 2-Oxo-3-hydroxy-4-phosphobutanoate in the cytosol. Erythronate 4-phosphate (4per) dehydrogenase (EC 1.1.1.290), encoded by 1154896.3.1014_4.peg.
- L-glutamate + 2-Oxo-3-hydroxy-4-phosphobutanoate ⇌ 2-Oxoglutarate + O-Phospho-4-hydroxy-L-threonine in the cytosol. O-Phospho-4-hydroxy-L-threonine:2-oxoglutarate aminotransferase (EC 2.6.1.52), encoded by 1154896.3.1012.peg.
- H2O + O-Phospho-4-hydroxy-L-threonine → 4-Hydroxy-L-threonine + phosphate in the cytosol. 4-Hydroxy-L-threonine synthase (EC 4.2.3.1), encoded by WP_001029125.1 or SAG0305_RS113705.
- Glyceraldehyde 3-phosphate + L-glutamine + D-ribulose 5-phosphate(2-) → L-glutamate + 3 H2O + H+ + phosphate + Pyridoxal 5-phosphate in the cytosol. Pyridoxine biosynthesis glutamine amidotransferase (EC 2.4.2.-), no gene assigned.
- ATP + Pyridoxamine → ADP + H+ + Pyridoxamine 5-phosphate in the cytosol. Pyridoxamine Kinase (EC 2.7.1.35), encoded by SAG0305_RS111245 or WP_001220328.1.
- ATP + Pyridoxal → ADP + H+ + Pyridoxal 5-phosphate in the cytosol. Pyridoxal Kinase (EC 2.7.1.35), encoded by 1154896.3.1554_12.peg.
- ATP + Pyridoxine → ADP + H+ + Pyridoxine 5-phosphate in the cytosol. Pyridoxine Kinase (EC 2.7.1.35), encoded by WP_001220328.1 or SAG0305_RS111245.

Genes: WP_001029125.1, SAG0305_RS113705, 1154896.3.1012.peg, 1154896.3.1014_4.peg, SAG0305_RS111245, WP_001220328.1, 1154896.3.1554_12.peg

Subsystem: Vitamin B6 metabolism